Citrate cycle (TCA cycle) in Phytoplasma australiense
Subsystem of Path2Models BMID000000140963, a genome-scale metabolic model of Phytoplasma australiense. It holds 15 reactions and 6 genes.
The model assigns no subsystems; reactions are grouped by the KEGG pathway of their KEGG reaction, so a group may be only a fragment of its pathway. Arrows are two-way because the pipeline did not curate directions.

reaction | equation | compartment | EC | gene rule | PMID
MNXR5404_i: oxalosuccinate carboxy-lyase (2-oxoglutarate-forming) | H(+) + oxalatosuccinate(3-) <-> CO(2) + 2-oxoglutarate | intracellular | 1.1.1.41, 1.1.1.42, 4.1.1.- | - | -
MNXR3972_i: 2-oxoglutarate:ferredoxin oxidoreductase (decarboxylating) | 2 H(+) + CO(2) + 2 reduced ferredoxin + succinyl-CoA(5-) <-> CoA + 2 oxidized ferredoxin + 2-oxoglutarate | intracellular | 1.2.7.3 | PAa_0689 | -
MNXR59171_i: R00621 | 2 H(+) + 2-oxoglutarate + Thiamine diphosphate <-> CO(2) + 3-Carboxy-1-hydroxypropyl-ThPP | intracellular | 1.2.4.2 | PAa_0689 | -
MNXR59473_i: R03316 | [Dihydrolipoyllysine-residue succinyltransferase] S-succinyldihydrolipoyllysine + Thiamine diphosphate <-> 3-Carboxy-1-hydroxypropyl-ThPP + Enzyme N6-(lipoyl)lysine | intracellular | 1.2.4.2 | PAa_0689 | -
MNXR59470_i: R03270 | H(+) + [Dihydrolipoyllysine-residue acetyltransferase] S-acetyldihydrolipoyllysine + Thiamine diphosphate <-> 2-Hydroxyethyl-ThPP + Enzyme N6-(lipoyl)lysine | intracellular | 1.2.4.1 | PAa_0686 or PAa_0687 or PAa_0688 or PAa_0689 | -
MNXR59103_i: pyruvate:thiamin diphosphate acetaldehydetransferase (decarboxylating) | H(+) + H(+) + pyruvate + Thiamine diphosphate <-> CO(2) + 2-Hydroxyethyl-ThPP | intracellular | 1.2.4.1, 2.2.1.6, 4.1.1.1 | PAa_0686 or PAa_0687 or PAa_0688 or PAa_0689 or MetaCyc_GJ8P_706_MONOMER or MetaCyc_GJ8P_705_MONOMER | -
MNXR56605_i: pyruvate:ferredoxin 2-oxidoreductase (CoA-acetylating) | H(+) + CO(2) + reduced ferredoxin + acetyl-CoA(4-) <-> CoA + oxidized ferredoxin + pyruvate | intracellular | 1.2.7.-, 1.2.7.1 | PAa_0686 or PAa_0687 or PAa_0688 or PAa_0689 | -
MNXR4383_i: ATP:oxaloacetate carboxy-lyase (transphosphorylating;phosphoenolpyruvate-forming) | CO(2) + ADP + phosphoenolpyruvate <-> ATP + oxaloacetate | intracellular | 4.1.1.49 | - | -
MNXR1298_i: acetyl-CoA:oxaloacetate C-acetyltransferase (thioester-hydrolysing) | H2O + acetyl-CoA(4-) + oxaloacetate <-> H(+) + CoA + citrate | intracellular | 2.3.3.1, 2.3.3.3, 4.1.3.7 | - | -
MNXR443_i: citrate hydro-lyase (cis-aconitate-forming) | H2O + cis-aconitate(3-) <-> citrate | intracellular | 4.2.1.3, 4.2.1.4 | - | -
MNXR3464_i: (S)-malate:NAD+ oxidoreductase | H(+) + NADH(2-) + oxaloacetate <-> NAD(+) + (S)-malate | intracellular | 1.1.1.299, 1.1.1.37, 1.1.1.38 | - | -
MNXR2338_i: (S)-malate hydro-lyase (fumarate-forming) | H2O + fumarate(2-) <-> (S)-malate | intracellular | 4.2.1.2 | - | -
MNXR60456_i: enzyme N6-(dihydrolipoyl)lysine:NAD+ oxidoreductase | H(+) + NADH(2-) + Enzyme N6-(lipoyl)lysine <-> dihydrolipoylprotein + NAD(+) | intracellular | 1.8.1.4 | PAa_0689 or PAa_0686 or PAa_0687 or PAa_0688 | -
MNXR15075_i: acetyl-CoA:enzyme N6-(dihydrolipoyl)lysine S-acetyltransferase | dihydrolipoylprotein + acetyl-CoA(4-) <-> CoA + [Dihydrolipoyllysine-residue acetyltransferase] S-acetyldihydrolipoyllysine | intracellular | 2.3.1.12 | PAa_0688 or PAa_0686 or PAa_0687 or PAa_0689 | -
MNXR15076_i: succinyl-CoA:enzyme N6-(dihydrolipoyl)lysine S-succinyltransferase | dihydrolipoylprotein + succinyl-CoA(5-) <-> CoA + [Dihydrolipoyllysine-residue succinyltransferase] S-succinyldihydrolipoyllysine | intracellular | 2.3.1.61 | PAa_0689 | -

Genes: PAa_0686, PAa_0687, PAa_0688, PAa_0689, MetaCyc_GJ8P_706_MONOMER, MetaCyc_GJ8P_705_MONOMER